One subsystem of MegaModel for ASV00125;seqs=240088;samples=1074 from 3 members (ModelSEED/MicrobiomeNotebooks), a genome-scale metabolic model of an organism or community that the file does not name: 56 reactions and 68 genes.
The model file names no subsystems; reactions are grouped by the subsystem or pathway that their identifiers have in BiGG, VMH, KEGG or MetaCyc, so a group may be only a fragment of its pathway.

1. S-Propane-1,2-diol facilitated transport
   (S)-propane-1,2-diol [extracellular space] <=> (S)-propane-1,2-diol [cytosol]

2. lacaldehyde reductase (S-propane-1,2-diol forming), EC 1.1.1.77
   (S)-lactaldehyde + proton + Nicotinamide adenine dinucleotide - reduced <=> (S)-propane-1,2-diol + Nicotinamide adenine dinucleotide  (cytosol)
   Genes: ASJ35_RS11085

3. N-Acetylneuraminate lyase, EC 4.1.3.3
   N-acetylneuraminate => N-acetyl-D-mannosamine + Pyruvate  (cytosol)
   Genes: ASJ35_RS14755 or ASJ35_RS18585 or ASJ35_RS15955

4. N-Acetyl-D-Mannosamine Kinase, EC 2.7.1.60
   N-acetyl-D-mannosamine + ATP => N-acetyl-D-mannosamine 6-phosphate(2-) + ADP + proton  (cytosol)
   Genes: ASJ35_RS18920

5. N-Acetylglucosamine-6-Phosphate Deacetylase, EC 3.5.1.25
   N-acetyl-D-glucosamine 6-phosphate(2-) + Water => D-Glucosamine 6-phosphate + Acetate  (cytosol)
   Genes: ASJ35_RS10930 or ASJ35_RS14380 or ASJ35_RS16575 or ASJ35_RS05540

6. Glucosamine-6-Phosphate Deaminase, EC 3.5.99.6
   D-Glucosamine 6-phosphate + Water => D-Fructose 6-phosphate + Ammonium  (cytosol)
   Genes: ASJ35_RS16605 or ASJ35_RS05545 or ASJ35_RS13495 or ASJ35_RS11535 or ASJ35_RS10890

7. Mannose-6-Phosphate Isomerase, EC 5.3.1.8
   D-Mannose 6-phosphate <=> D-Fructose 6-phosphate  (cytosol)
   Genes: ASJ35_RS19275

8. alcohol dehydrogenase (glycerol), EC 1.1.1.1
   D-Glyceraldehyde + proton + Nicotinamide adenine dinucleotide - reduced <=> Glycerol + Nicotinamide adenine dinucleotide  (cytosol)
   Genes: ASJ35_RS05620 or ASJ35_RS04860 or ASJ35_RS12365

9. Glycerol Kinase, EC 2.7.1.30
   ATP + Glycerol => ADP + Glycerol 3-phosphate + proton  (cytosol)
   Genes: ASJ35_RS13820

10. glycerol-3-phosphate dehydrogenase (NADP), EC 1.1.1.94
   Glycerol 3-phosphate + Nicotinamide adenine dinucleotide phosphate => Dihydroxyacetone phosphate + proton + Nicotinamide adenine dinucleotide phosphate - reduced  (cytosol)
   Genes: ASJ35_RS00275

11. Rhamnulose-1-phosphate aldolase, EC 4.1.2.19
   L-Rhamnulose 1-phosphate <=> Dihydroxyacetone phosphate + (S)-lactaldehyde  (cytosol)
   Genes: ASJ35_RS13635

12. alcohol dehydrogenase (butanol), EC 1.1.1.-
   butanol + Nicotinamide adenine dinucleotide <=> Butanal + proton + Nicotinamide adenine dinucleotide - reduced  (cytosol)
   Genes: unknown gene and ASJ35_RS05390

13. Aldehyde Dehydrogenase (Acetaldehyde, NAD), EC 1.2.1.3, 1.2.1.5
   Acetaldehyde + Water + Nicotinamide adenine dinucleotide => Acetate + 2 proton + Nicotinamide adenine dinucleotide - reduced  (cytosol)
   Genes: ASJ35_RS16695 or ASJ35_RS12645

14. 2,3 dioxo-L-gulonate reductase, EC 1.1.1.-
   (4R,5S)-4,5,6-trihydroxy-2,3-dioxohexanoate + proton + Nicotinamide adenine dinucleotide - reduced => 3-dehydro-L-gulonate + Nicotinamide adenine dinucleotide  (cytosol)
   Genes: ASJ35_RS01585

15. Deoxyribokinase, EC 2.7.1.15
   2-deoxy-D-ribose + ATP => 2-deoxy-D-ribose 5-phosphate(2-) + ADP + proton  (cytosol)
   Genes: ASJ35_RS17500 or ASJ35_RS09215

16. fructose-1-phosphate kinase, EC 2.7.1.56
   ATP + D-Fructose 1-phosphate => ADP + D-Fructose 1,6-bisphosphate + proton  (cytosol)
   Genes: unknown gene and ASJ35_RS10090

17. a-galactosidase (melibiose), EC 3.2.1.22
   Melibiose + Water => D-Galactose + D-glucose  (cytosol)
   Genes: ASJ35_RS15595 or ASJ35_RS04010

18. gluconokinase, EC 2.7.1.12
   D-gluconate + ATP => 6-Phospho-D-gluconate + ADP + proton  (cytosol)
   Genes: ASJ35_RS02235

19. glucuronate isomerase (D-glucuronate), EC 5.3.1.12
   D-glucuronate <=> D-Fructuronate  (cytosol)
   Genes: ASJ35_RS02250

20. Mannonate oxidoreductase, EC 1.1.1.57
   D-Mannonate + Nicotinamide adenine dinucleotide <=> D-Fructuronate + proton + Nicotinamide adenine dinucleotide - reduced  (cytosol)
   Genes: ASJ35_RS13155

21. glucuronate isomerase (D-galacturonate), EC 5.3.1.12
   D-Galacturonate <=> D-Tagaturonate  (cytosol)
   Genes: ASJ35_RS02250

22. tagaturonate reductase, EC 1.1.1.58
   D-Altronate + Nicotinamide adenine dinucleotide <=> proton + Nicotinamide adenine dinucleotide - reduced + D-Tagaturonate  (cytosol)
   Genes: ASJ35_RS05035

23. b-galactosidase, EC 3.2.1.23
   Lactose + Water => D-Galactose + D-glucose  (cytosol)
   Genes: ASJ35_RS07060 or ASJ35_RS06305 or ASJ35_RS00115

24. D-mannonate hydrolyase, EC 4.2.1.8
   D-Mannonate => 2-Dehydro-3-deoxy-D-gluconate + Water  (cytosol)
   Genes: ASJ35_RS13150

25. 2-dehydro-3-deoxygluconokinase, EC 2.7.1.178, 2.7.1.45
   2-Dehydro-3-deoxy-D-gluconate + ATP => 2-Dehydro-3-deoxy-D-gluconate 6-phosphate + ADP + proton  (cytosol)
   Genes: ASJ35_RS09410 or ASJ35_RS03015

26. 2-Oxobutanoate formate lyase, EC 2.3.1.54
   2-Oxobutanoate + Coenzyme A => Propanoyl-CoA + Formate  (cytosol)
   Genes: ASJ35_RS12025 or ASJ35_RS12035 or ASJ35_RS10430

27. Phosphofructokinase, EC 2.7.1.11
   D-Tagatose 6-phosphate + ATP => D-Tagatose 1,6-biphosphate + ADP + proton  (cytosol)
   Genes: (unknown gene and ASJ35_RS10090) or ASJ35_RS12230 or ASJ35_RS13775 or ASJ35_RS08815

28. Phosphoglycolate Phosphatase, EC 3.1.3.18
   2-phosphonatoglycolate(3-) + Water => glycolate + hydrogenphosphate  (cytosol)
   Genes: ASJ35_RS07895 or ASJ35_RS10605 or ASJ35_RS00265

29. Glycolate oxidase, EC 1.1.3.15
   glycolate + Ubiquinone-8 => glyoxylate + Ubiquinol-8  (cytosol)
   Genes: unknown genes and ASJ35_RS15190

30. Glycolate oxidase, EC 1.1.3.15
   glycolate + Menaquinone 8 => glyoxylate + Menaquinol 8  (cytosol)
   Genes: ASJ35_RS15190 and unknown genes

31. Glycolate oxidase, EC 1.1.3.15
   2-Demethylmenaquinone 8 + glycolate => 2-Demethylmenaquinol 8 + glyoxylate  (cytosol)
   Genes: ASJ35_RS15190 and unknown genes

32. Phosphomannomutase, EC 5.4.2.8
   D-Mannose 1-phosphate <=> D-Mannose 6-phosphate  (cytosol)
   Genes: ASJ35_RS07045

33. Propionate kinase, EC 2.7.2.1
   Propanoyl phosphate + ADP <=> Propionate + ATP  (cytosol)
   Genes: ASJ35_RS12480

34. Phosphopentomutase, EC 5.4.2.-, 5.4.2.2, 5.4.2.7
   alpha-D-Ribose 1-phosphate <=> alpha-D-Ribose 5-phosphate  (cytosol)
   Genes: ASJ35_RS00990 or ASJ35_RS01140

35. Ribokinase, EC 2.7.1.15
   D-ribose + ATP => ADP + proton + alpha-D-Ribose 5-phosphate  (cytosol)
   Genes: ASJ35_RS17500 or ASJ35_RS09215

36. L-ribulokinase (L-ribulose), EC 2.7.1.16
   L-Ribulose + ATP => L-Ribulose 5-phosphate + ADP + proton  (cytosol)
   Genes: ASJ35_RS17165

37. L-ribulose-phosphate 4-epimerase, EC 5.1.3.4
   L-Ribulose 5-phosphate <=> D-xylulose 5-phosphate(2-)  (cytosol)
   Genes: ASJ35_RS17170

38. L-rhamnose isomerase, EC 5.3.1.14
   L-Rhamnose <=> L-Rhamnulose  (cytosol)
   Genes: ASJ35_RS13630

39. rhamnulokinase, EC 2.7.1.5
   ATP + L-Rhamnulose => L-Rhamnulose 1-phosphate + ADP + proton  (cytosol)
   Genes: ASJ35_RS13625

40. L(+)-tartrate dehydratase, EC 4.2.1.32
   L-tartrate => Water + Oxaloacetate  (cytosol)
   Genes: ASJ35_RS03520 or ASJ35_RS03525

41. UDPglucose 4-Epimerase, EC 5.1.3.2
   UDPglucose <=> UDP-D-galactose(2-)  (cytosol)
   Genes: ASJ35_RS03780 or ASJ35_RS11695

42. UDPglucose-Hexose-1-Phosphate Uridylyltransferase, EC 2.7.7.12
   D-galactopyranose 1-phosphate + UDPglucose <=> D-Glucose 1-phosphate + UDP-D-galactose(2-)  (cytosol)

43. Phosphoglucomutase, EC 5.4.2.2, 5.4.2.5, 5.4.2.8
   D-Glucose 1-phosphate <=> D-Glucose 6-phosphate  (cytosol)

44. Xylulokinase, EC 2.7.1.17
   D-xylulose + ATP => ADP + proton + D-xylulose 5-phosphate(2-)  (cytosol)
   Genes: ASJ35_RS17150

45. sucrose hydrolyzing enzyme, EC 3.2.1.26
   Water + Sucrose => D-Fructose + D-glucose  (cytosol)
   Genes: TQ39_RS06360

46. Hexokinase (D-Fructose:ATP), EC 2.7.1.1, 2.7.1.4
   D-Fructose + ATP => ADP + D-Fructose 6-phosphate + proton  (cytosol)
   Genes: ASJ35_RS12375

47. Amylomaltase (maltotriose), EC 2.4.1.25
   Maltose + maltotriose => D-glucose + Maltotetraose  (cytosol)
   Genes: ASJ35_RS13555 or ASJ35_RS08575

48. Amylomaltase (maltotetraose), EC 2.4.1.25
   Maltose + Maltotetraose => maltopentaose + D-glucose  (cytosol)
   Genes: ASJ35_RS13555 or ASJ35_RS08575

49. Amylomaltase (maltopentaose), EC 2.4.1.25
   Maltose + maltopentaose => Maltohexaose + D-glucose  (cytosol)
   Genes: ASJ35_RS08575 or ASJ35_RS13555

50. Amylomaltase (maltohexaose), EC 2.4.1.25
   Maltose + Maltohexaose => maltoheptaose + D-glucose  (cytosol)
   Genes: ASJ35_RS13555 or ASJ35_RS08575

51. Maltodextrin glucosidase (maltoheptaose), EC 3.2.1.1
   Water + maltoheptaose => D-glucose + Maltohexaose  (cytosol)
   Genes: TQ39_RS06360

52. Maltodextrin glucosidase (maltohexaose), EC 3.2.1.1
   Water + Maltohexaose => D-glucose + maltopentaose  (cytosol)
   Genes: TQ39_RS06360

53. Maltodextrin glucosidase (maltopentaose), EC 3.2.1.1
   Water + maltopentaose => D-glucose + Maltotetraose  (cytosol)
   Genes: TQ39_RS06360

54. Maltodextrin glucosidase (maltotetraose), EC 3.2.1.1
   Water + Maltotetraose => D-glucose + maltotriose  (cytosol)
   Genes: TQ39_RS06360

55. Maltodextrin Glucosidase (Maltotriose), EC 3.2.1.20
   Water + maltotriose => D-glucose + Maltose  (cytosol)
   Genes: TQ39_RS06360

56. maltose O-acetyltransferase, EC 2.3.1.79
   Acetyl-CoA + Maltose <=> Acetyl-maltose + Coenzyme A  (cytosol)
   Genes: ASJ35_RS13990

Subsystem: Alternate Carbon Metabolism